E. coli iJR904 (bioasp/meneco-pp), a genome-scale metabolic model of an organism or community that the file does not name: subsystems with one or two reactions
The model file names no subsystems; reactions are grouped by the subsystem or pathway that their identifiers have in BiGG, VMH, KEGG or MetaCyc, so a group may be only a fragment of its pathway.

Alternate Carbon
- acon-T ⇌ acon-C in the cytosol. Aconitate isomerase (spontaneous) (EC 5.3.3.7), no gene assigned.
- acon-T + S-Adenosyl-L-methionine → E-3-carboxy-2-pentenedioate 6-methyl ester + S-Adenosyl-L-homocysteine in the cytosol. Trans-aconitate methyltransferase (EC 2.1.1.144), no gene assigned.

Biomass and maintenance functions
- ATP C10H12N5O13P3 + H2O → ADP C10H12N5O10P2 + H+ + Phosphate in the cytosol. ATP maintenance requirement (EC 3.6.1.15, 3.6.1.3, 3.6.1.5), no gene assigned.
- ATP C10H12N5O13P3 + H2O → ADP C10H12N5O10P2 + H+ + Phosphate in the cytosol. Nucleoside-triphosphatase (ATP) (EC 3.6.1.15, 3.6.1.3, 3.6.1.5), no gene assigned.

Glycine, serine and threonine metabolism
- Betaine aldehyde + H2O + NAD+ → 2 H+ + Glycine betaine + NADH in the cytosol. Betaine-aldehyde dehydrogenase (EC 1.2.1.8), no gene assigned.

Alternate Carbon and Nitrogen source, Amines and Polyamines Metabolism
- Betaine aldehyde + H2O + NADP+ → 2 H+ + NADPH + Glycine betaine in the cytosol. Betaine-aldehyde dehydrogenase (EC 1.2.1.8), no gene assigned.

ROS Detoxification
- 2 Hydrogen peroxide → 2 H2O + O2 in the cytosol. Catalase (EC 1.11.1.21, 1.11.1.6), no gene assigned.
- 2 H+ + 2 Superoxide anion → Hydrogen peroxide + O2 in the cytosol. Superoxide dismutase (EC 1.15.1.1), no gene assigned.

Sulfite metabolism
- Hydrogen cyanide + Thiosulfate → Sulfite + Thiocyanate + H+ in the cytosol. Cyanide sulfurtransferase (EC 2.8.1.1), no gene assigned.

Butanoate metabolism
- CO2 + H2O ⇌ H+ + Bicarbonate in the cytosol. HCO3 equilibration reaction (EC 4.2.1.1), no gene assigned.

Respiration
- ATP C10H12N5O13P3 + Diphosphate ⇌ ADP C10H12N5O10P2 + Inorganic triphosphate in the cytosol. PPK2r, no gene assigned.
- ATP C10H12N5O13P3 + Phosphate ⇌ ADP C10H12N5O10P2 + Diphosphate in the cytosol. PPKr, no gene assigned.

Sulfur metabolism
- 5 H+ + 3 NADPH + Sulfite → Hydrogen sulfide + 3 NADP+ + 3 H2O in the cytosol. SULRi, no gene assigned.

Cofactor and Prosthetic Group Metabolism
- Hydrogen peroxide + Reduced thioredoxin → 2 H2O + Oxidized thioredoxin in the cytosol. Hydrogen peroxide reductase (thioredoxin) (EC 1.11.1.15, 1.11.1.16), no gene assigned.

Transport, periplasmatic
- H+ [periplasm] + Thymidine C10H14N2O5 [periplasm] ⇌ Thymidine C10H14N2O5 [cytosol] + H+ [cytosol]. THMDt2rpp, no gene assigned.
- H+ [periplasm] + Uridine [periplasm] ⇌ H+ [cytosol] + Uridine [cytosol]. URIt2rpp, no gene assigned.

Glycine, serine, alanine, and threonine metabolism
- athr-L → Acetaldehyde + Glycine in the cytosol. THRA2i, no gene assigned.
- thr-L → Acetaldehyde + Glycine in the cytosol. THRAi, no gene assigned.

Nucleotides and nucleic acids
- 2 H2O + O2 + Urate C5H4N4O3 → CO2 + Hydrogen peroxide + Allantoin in the cytosol. Uricase (EC 1.7.3.3), no gene assigned.